# Cardiolipin Biosynthesis CL(i-12:0/i-12:0/i-19:0/i-14:0) (SMP0051304, PW052212)

Organism: Homo sapiens
Category: Disease

## Summary
Cardiolipin (CL) is an important component of the inner mitochondrial membrane where it constitutes about 20% of the total lipid composition. It is essential for the optimal function of numerous enzymes that are involved in mitochondrial energy metabolism. (Wikipedia) Cardiolipin biosynthesis occurs mainly in the mitochondria, but there also exists an alternative synthesis route for CDP-diacylglycerol that takes place in the endoplasmic reticulum. This second route may supplement this pathway. All membrane-localized enzymes are coloured dark green in the image. First, dihydroxyacetone phosphate (or glycerone phosphate) from glycolysis is used by the cytosolic enzyme glycerol-3-phosphate dehydrogenase [NAD(+)] to synthesize sn-glycerol 3-phosphate. Second, the mitochondrial outer membrane enzyme glycerol-3-phosphate acyltransferase esterifies an acyl-group to the sn-1 position of sn-glycerol 3-phosphate to form 1-acyl-sn-glycerol 3-phosphate (lysophosphatidic acid or LPA). Third, the enzyme 1-acyl-sn-glycerol-3-phosphate acyltransferase converts LPA into phosphatidic acid (PA or 1,2-diacyl-sn-glycerol 3-phosphate) by esterifying an acyl-group to the sn-2 position of the glycerol backbone. PA is then transferred to the inner mitochondrial membrane to continue cardiolipin synthesis. Fourth, magnesium-dependent phosphatidate cytidylyltransferase catalyzes the conversion of PA into CDP-diacylglycerol. Fifth, CDP-diacylglycerol--glycerol-3-phosphate 3-phosphatidyltransferase synthesizes phosphatidylglycerophosphate (PGP). Sixth, phosphatidylglycerophosphatase and protein-tyrosine phosphatase dephosphorylates PGP to form phosphatidylglycerol (PG). Last, cardiolipin synthase catalyzes the synthesis of cardiolipin by transferring a phosphatidyl group from a second CDP-diacylglycerol to PG. It requires a divalent metal cation cofactor. Newly synthesized cardiolipins undergo remodeling, a process carried out by the enzyme tafazzin. A mutated tafazzin gene disrupts this post-synthetic remodeling and causes Barth syndrome (BTHS), an X-linked human disease (PMID: 16973164). BTHS patients seem to lack acyl specificity and consequently, many potential cardiolipin species can exist (PMID: 16226238).

## Proteins
Phosphatidate cytidylyltransferase 2 (CDS2, O95674); Cardiolipin synthase (CRLS1, Q9UJA2); CDP-diacylglycerol--glycerol-3-phosphate 3-phosphatidyltransferase, mitochondrial (PGS1, Q32NB8); Glycerol-3-phosphate acyltransferase 1, mitochondrial (GPAM, Q9HCL2); Glycerol-3-phosphate dehydrogenase [NAD(+)], cytoplasmic (GPD1, P21695); Phosphatidylglycerophosphatase and protein-tyrosine phosphatase 1 (PTPMT1, Q8WUK0); 1-acyl-sn-glycerol-3-phosphate acyltransferase epsilon (AGPAT5, Q9NUQ2)

## Metabolites
CDP-DG(i-12:0/i-12:0); CDP-DG(i-19:0/i-14:0); CL(i-12:0/i-12:0/i-19:0/i-14:0); Coenzyme A; Cytidine monophosphate; Cytidine triphosphate; Dihydroxyacetone phosphate; Glycerol 3-phosphate; Hydrogen Ion; Isododecanoyl-CoA; LPA(i-12:0/0:0); NAD; NADH; PA(i-12:0/i-12:0); PG(i-12:0/i-12:0); PGP(i-12:0/i-12:0); Phosphate; Pyrophosphate; Water

## Steps
1. NADH + Dihydroxyacetone phosphate + Hydrogen Ion => NAD + Glycerol 3-phosphate; catalysed by Glycerol-3-phosphate dehydrogenase [NAD(+)], cytoplasmic (GPD1)
2. Isododecanoyl-CoA + Glycerol 3-phosphate => Coenzyme A + LPA(i-12:0/0:0); catalysed by Glycerol-3-phosphate acyltransferase 1, mitochondrial (GPAM)
3. LPA(i-12:0/0:0) + Isododecanoyl-CoA => Coenzyme A + PA(i-12:0/i-12:0); catalysed by 1-acyl-sn-glycerol-3-phosphate acyltransferase epsilon (AGPAT5)
4. PA(i-12:0/i-12:0) + Cytidine triphosphate => Pyrophosphate + CDP-DG(i-12:0/i-12:0); catalysed by Phosphatidate cytidylyltransferase 2 (CDS2); EC 2.7.7.41
5. CDP-DG(i-12:0/i-12:0) + Glycerol 3-phosphate => Cytidine monophosphate + PGP(i-12:0/i-12:0); catalysed by CDP-diacylglycerol--glycerol-3-phosphate 3-phosphatidyltransferase, mitochondrial (PGS1); EC 2.7.8.5
6. Water + PGP(i-12:0/i-12:0) => PG(i-12:0/i-12:0) + Phosphate; catalysed by Phosphatidylglycerophosphatase and protein-tyrosine phosphatase 1 (PTPMT1)
7. PG(i-12:0/i-12:0) + CDP-DG(i-19:0/i-14:0) => Cytidine monophosphate + CL(i-12:0/i-12:0/i-19:0/i-14:0); catalysed by Cardiolipin synthase (CRLS1)

## Linked pathways
Glycolysis via Dihydroxyacetone phosphate

## References
PMID 16678169, PMID 21173190, PMID 22409430, PMID 18238778, PMID 16460752, PMID 24549054, PMID 7772607, PMID 14702039, PMID 17974005